Path2Models BMID000000141341: Reactions with no subsystem (part 5 of 5)
Organism: Bordetella parapertussis (strain 12822 / ATCC BAA-587 / NCTC 13253)
608 reactions and 504 genes.

483. MNXR62209_i, EC 3.1.1.1
   H2O + methyl (-)-jasmonate <-> H(+) + methanol + jasmonate  (intracellular)
   Genes: MetaCyc_BPP4250_MONOMER

484. MNXR24752_i, EC 3.1.1.1
   H(+) + methanol + salicylate <-> methyl salicylate + H2O  (intracellular)
   Genes: MetaCyc_BPP4250_MONOMER

485. citrate hydroxymutase, EC 4.2.1.3
   isocitrate(3-) <-> citrate  (intracellular)
   Genes: BPP1126 or BPP2394 or BPP2400 or BPP3235
   KEGG R01324

486. 3-isopropylmalate dehydratase, EC 4.2.1.33
   (2S)-2-isopropylmalate(2-) <-> (2R,3S)-3-isopropylmalate(2-)  (intracellular)
   Genes: BPP1942 or BPP3650 or BPP1943 or BPP2684 or BPP3651
   KEGG R10170

487. MNXR24432_i, EC 3.1.3.12
   alpha,alpha'-trehalose 6-mycolate + phosphate <-> 6-O-mycolyl-trehalose-6-phosphate + H2O  (intracellular)

488. MNXR24570_i
   6-O-mycolyl-trehalose-6-phosphate + D-mannopyranosyl-1-phosphoheptaprenol <-> 6-O-mycolyl-β-D-mannopyranosyl-1-phosphoheptaprenol + alpha,alpha-trehalose 6-phosphate(2-)  (intracellular)

489. MNXR24571_i
   6-O-cis-methoxy-mycolyl-β-D-mannopyranosyl-1-phosphoheptaprenol + alpha,alpha-trehalose 6-phosphate(2-) <-> 6-O-cis-methoxy-mycolyl-trehalose-6-phosphate + D-mannopyranosyl-1-phosphoheptaprenol  (intracellular)

490. MNXR24433_i, EC 3.1.3.12
   trehalose-cis-methoxy-mono-mycolate + phosphate <-> 6-O-cis-methoxy-mycolyl-trehalose-6-phosphate + H2O  (intracellular)

491. MNXR24572_i
   6-O-trans-methoxy-mycolyl-β-D-mannopyranosyl-1-phosphoheptaprenol + alpha,alpha-trehalose 6-phosphate(2-) <-> 6-O-trans-methoxy-mycolyl-trehalose-6-phosphate + D-mannopyranosyl-1-phosphoheptaprenol  (intracellular)

492. MNXR24434_i, EC 3.1.3.12
   trehalose-trans-methoxy-mono-mycolate + phosphate <-> 6-O-trans-methoxy-mycolyl-trehalose-6-phosphate + H2O  (intracellular)

493. MNXR24573_i
   6-O-cis-keto-mycolyl-β-D-mannopyranosyl-1-phosphoheptaprenol + alpha,alpha-trehalose 6-phosphate(2-) <-> 6-O-cis-keto-mycolyl-trehalose-6-phosphate + D-mannopyranosyl-1-phosphoheptaprenol  (intracellular)

494. MNXR24435_i, EC 3.1.3.12
   trehalose-cis-keto-mono-mycolate + phosphate <-> 6-O-cis-keto-mycolyl-trehalose-6-phosphate + H2O  (intracellular)

495. MNXR24574_i
   6-O-trans-keto-mycolyl-β-D-mannopyranosyl-1-phosphoheptaprenol + alpha,alpha-trehalose 6-phosphate(2-) <-> 6-O-trans-keto-mycolyl-trehalose-6-phosphate + D-mannopyranosyl-1-phosphoheptaprenol  (intracellular)

496. MNXR24436_i, EC 3.1.3.12
   trehalose-trans-keto-mono-mycolate + phosphate <-> 6-O-trans-keto-mycolyl-trehalose-6-phosphate + H2O  (intracellular)

497. MNXR1986_i, EC 3.1.2.2, 3.1.2.20
   H2O + myristoyl-CoA(4-) <-> H(+) + CoA + myristate  (intracellular)
   Genes: MetaCyc_BPP1246_MONOMER

498. MNXR5103_i, EC 2.7.1.89
   H(+) + thiamine(1+) monophosphate(2-) + ADP <-> ATP + thiamine(1+)  (intracellular)

499. MNXR22685_i
   2 H(+) + indole-3-glyoxal <-> 3-indoleglycolaldehyde  (intracellular)

500. MNXR1985_i, EC 2.3.1.16, 3.1.2.2, 3.1.2.20
   H2O + lauroyl-CoA(4-) <-> H(+) + CoA + laurate  (intracellular)
   Genes: MetaCyc_BPP1246_MONOMER

501. MNXR62226_i, EC 4.1.2.25
   glycolaldehyde + 2-amino-6-(hydroxymethyl)-7,8-dihydropteridin-4-ol <-> 7,8-dihydromonapterin  (intracellular)
   Genes: MetaCyc_BPP4147_MONOMER

502. MNXR56026_i, EC 6.3.2.-
   H(+) + UDP-N-acetylmuramoyl-L-alanyl-D-gamma-glutamyl-meso-2,6-diaminoheptanedioate(4-) + ADP + phosphate <-> ATP + UDP-N-acetyl-alpha-D-muramate + L-Ala-D-Glu-meso-A2pm  (intracellular)
   Genes: MetaCyc_BPP3920_MONOMER

503. MNXR37344_i, EC 3.1.3.25
   H2O + myo-inositol monophosphate <-> myo-inositol + phosphate  (intracellular)
   Genes: MetaCyc_BPP2277_MONOMER

504. MNXR62244_i, EC 3.1.3.25
   myo-inositol + phosphate <-> 1D-myo-inositol (5)-monophosphate + H2O  (intracellular)
   Genes: MetaCyc_BPP2277_MONOMER

505. MNXR58022_i, EC 3.1.3.25
   H2O + 1D-myo-inositol 6-phosphate(2-) <-> myo-inositol + phosphate  (intracellular)
   Genes: MetaCyc_BPP2277_MONOMER

506. MNXR63326_i
   H2O + 1D-myo-inositol (2) monophosphate <-> myo-inositol + phosphate  (intracellular)

507. MNXR61712_i, EC 3.2.1.52
   an N-acetyl-β-D-hexosaminide + H2O <-> an N-acetyl-β-D-hexosamine + A  (intracellular)
   Genes: MetaCyc_BPP1764_MONOMER

508. MNXR1984_i, EC 3.1.2.2, 3.1.2.20
   H2O + decanoyl-CoA <-> H(+) + caprate + CoA  (intracellular)
   Genes: MetaCyc_BPP1246_MONOMER

509. MNXR49336_i, EC 5.2.1.8
   peptidylproline (ω = 180) <-> peptidylproline (ω = 0)  (intracellular)
   Genes: MetaCyc_BPP3352_MONOMER or MetaCyc_BPP3666_MONOMER or MetaCyc_BPP2281_MONOMER or MetaCyc_BPP3044_MONOMER or MetaCyc_BPP1851_MONOMER

510. MNXR21181_i
   4 H2O + 2 a peptidoglycan dimer (mycobacteria) <-> H(+) + a peptidoglycan with L,D cross-links (mycobacteria) + 4 D-alanine zwitterion + ω, mono-trans,octa-cis-decaprenyl diphosphate  (intracellular)

511. MNXR21182_i
   4 H2O + 2 a peptidoglycan dimer (mycobacteria) <-> H(+) + a peptidoglycan with D,D cross-links (mycobacteria) + 4 D-alanine zwitterion + ω, mono-trans,octa-cis-decaprenyl diphosphate  (intracellular)

512. MNXR21372_i, EC 2.4.1.-
   H(+) + ω, mono-trans,octa-cis-decaprenyl diphosphate + a peptidoglycan dimer (mycobacteria) <-> 2 N-acetylglucosamine--N-acetylmuramyl-(pentapeptide) pyrophosphoryl-decaprenol  (intracellular)

513. MNXR62278_i, EC 3.4.16.4
   H(+) + a peptidoglycan with D,D cross-link (S. aureus) + 4 D-alanine zwitterion + Undecaprenyl diphosphate <-> 2 a peptidoglycan dimer (S. aureus) + 3 H2O  (intracellular)
   Genes: MetaCyc_BPP0166_MONOMER

514. MNXR62348_i, EC 3.4.16.4
   a peptidoglycan dimer (meso-diaminopimelate containing) + 2 H2O <-> a peptidoglycan with D,D cross-links (meso-diaminopimelate containing) + 2 D-alanine zwitterion + Undecaprenyl diphosphate  (intracellular)
   Genes: MetaCyc_BPP0166_MONOMER

515. MNXR62358_i, EC 3.4.16.4
   H(+) + a peptidoglycan with D,D cross-link (E. faecium) + 4 D-alanine zwitterion + Undecaprenyl diphosphate <-> 2 a peptidoglycan dimer (E. faeciums) + 3 H2O  (intracellular)
   Genes: MetaCyc_BPP0166_MONOMER

516. MNXR26737_i, EC 3.4.17.13
   H2O + L-alanyl-gamma-D-glutamyl-meso-diaminopimelate-D-alanine <-> L-alanyl-gamma-D-glutamyl-meso-diaminopimelate + D-alanine zwitterion  (intracellular)
   Genes: MetaCyc_BPP3073_MONOMER or MetaCyc_BPP1600_MONOMER

517. MNXR19851_i, EC 3.4.16.4
   D-alanine zwitterion + a N-acetylglucosamine--N-acetylmuramyl-(tetrapeptide) pyrophosphoryl-undecaprenol <-> a lipid II + H2O  (intracellular)
   Genes: MetaCyc_BPP0166_MONOMER

518. MNXR61525_i, EC 2.4.1.129
   undecaprenyldiphosphonato-N-acetyl-(N-acetylglucosaminyl)muramoyl-L-alanyl-gamma-D-glutamyl-L-lysyl-D-alanyl-D-alanine + peptidoglycan <-> peptidoglycan + Undecaprenyl diphosphate  (intracellular)
   Genes: MetaCyc_BPP3757_MONOMER

519. MNXR63920_i, EC 2.4.1.129
   H(+) + a peptidoglycan dimer (meso-diaminopimelate containing) + Undecaprenyl diphosphate <-> 2 N-acetylmuramoyl-L-alanyl-D-glutamyl-meso-2,6-diaminopimelyl-D-alanyl-D-alanine-diphosphoundecaprenyl-N-acetylglucosamine  (intracellular)

520. MNXR21330_i, EC 4.2.1.17
   H2O + 4-coumaroyl-CoA <-> 3-(4-hydroxyphenyl)-3-hydroxy-propionyl-CoA  (intracellular)
   Genes: MetaCyc_BPP1679_MONOMER or MetaCyc_BPP3810_MONOMER or MetaCyc_BPP2013_MONOMER or MetaCyc_BPP4217_MONOMER or MetaCyc_BPP2343_MONOMER or MetaCyc_BPP2725_MONOMER or MetaCyc_BPP2727_MONOMER

521. MNXR24137_i, EC 3.2.2.27
   uracil + an AP(apurinic or apyrimidinic) site created by glycosylic bond cleavage <-> a DNA with uracil  (intracellular)
   Genes: MetaCyc_BPP0206_MONOMER

522. D-arabinose-5-phosphate aldose-ketose-isomerase, EC 5.3.1.13
   D-arabinose 5-phosphate <-> D-ribulose 5-phosphate(2-)  (intracellular)
   Genes: MetaCyc_BPP4028_MONOMER
   KEGG R01530

523. MNXR24052_i
   H(+) + 2-chloro-cis,cis-muconate(2-) <-> (+)-5-chloromuconolactone  (intracellular)

524. MNXR63838_i
   H(+) + Cl(-) + trans-dienelactone <-> (+)-5-chloromuconolactone  (intracellular)

525. MNXR20835_i, EC 5.5.1.-
   H(+) + 4-carboxylatomethylenebut-2-en-4-olide + Cl(-) <-> (+)-5-chloromuconolactone  (intracellular)
   Genes: MetaCyc_BPP0410_MONOMER

526. MNXR2316_i, EC 6.3.3.2
   (6R)-5,10-methenyltetrahydrofolate + ADP + phosphate <-> (6S)-5-formyltetrahydrofolate(2-) + ATP  (intracellular)
   Genes: MetaCyc_BPP0201_MONOMER

527. MNXR2272_i
   H2O + (6R)-5,10-methenyltetrahydrofolate <-> H(+) + (6S)-5-formyltetrahydrofolate(2-)  (intracellular)

528. MNXR62032_i, EC 5.1.99.1
   (S)-methylmalonyl-CoA <-> (R)-methylmalonyl-CoA  (intracellular)

529. MNXR64096_i
   H2O + N-acyl-4-hydroxysphinganine <-> an α hydroxyphytoceramide  (intracellular)
   Genes: MetaCyc_BPP0105_MONOMER

530. (S)-4-Hydroxymandelate racemase, EC 5.1.2.2
   (S)-4-hydroxymandelate <-> (R)-4-hydroxymandelate  (intracellular)
   Genes: MetaCyc_BPP2687_MONOMER
   KEGG R04161

531. MNXR56429_i, EC 3.1.3.3
   H(+) + serine zwitterion + phosphate <-> H(+) + O-phosphonatooxyserine(2-) + H2O  (intracellular)
   Genes: MetaCyc_BPP3368_MONOMER

532. MNXR24217_i, EC 3.2.1.-
   a peptidoglycan polymer <-> a peptidoglycan polymer with GlcNAc end + a peptidoglycan polymer with 1,6-anhydromuropeptide end  (intracellular)
   Genes: MetaCyc_BPP3119_MONOMER

533. MNXR61951_i, EC 2.4.1.-
   H(+) + dTDP + alpha-D-FucNAc4-(1->4)-beta-D-ManNAcA-(1->4)-D-GlcNAc-undecaprenyl diphosphate <-> beta-D-ManNAcA-(1->4)-alpha-D-GlcNAc-1-diphospho-ditrans,octacis-undecaprenol + dTDP-4-acetamido-4,6-dideoxy-D-galactose  (intracellular)

534. MNXR24138_i, EC 4.2.99.18
   a DNA containing a apyrimidinic site <-> a damaged DNA pyrimidine  (intracellular)
   Genes: MetaCyc_BPP3334_MONOMER

535. MNXR24195_i, EC 1.-.-.-
   2 H(+) + N-ethylmaleimide <-> N-ethylsuccinimide  (intracellular)
   Genes: MetaCyc_BPP2314_MONOMER

536. MNXR63871_i
   ADP + single-stranded DNA + phosphate <-> a supercoiled duplex DNA + ATP  (intracellular)
   Genes: MetaCyc_BPP2973_MONOMER or MetaCyc_BPP3572_MONOMER or MetaCyc_BPP4130_MONOMER

537. S-(2-Hydroxyacyl)glutathione hydrolase, EC 3.1.2.6
   H2O + S-(2-hydroxyacyl)glutathione <-> glutathione + 2-hydroxy carboxylate  (intracellular)
   Genes: MetaCyc_BPP3836_MONOMER
   KEGG R04090

538. MNXR20655_i, EC 1.8.4.-
   2 glutathione + an oxidized glutaredoxin <-> glutathione disulfide(2-) + a reduced glutaredoxin  (intracellular)

539. MNXR24028_i, EC 1.20.4.1
   H2O + arsenite(1-) + an oxidized glutaredoxin <-> a reduced glutaredoxin + arsenate(2-)  (intracellular)
   Genes: MetaCyc_BPP2912_MONOMER or MetaCyc_BPP2716_MONOMER

540. MNXR20437_i, EC 2.5.1.18
   glutathione + RX <-> HX + a glutathione-toxin conjugate  (intracellular)
   Genes: MetaCyc_BPP1171_MONOMER or MetaCyc_BPP1361_MONOMER or MetaCyc_BPP1853_MONOMER or MetaCyc_BPP0441_MONOMER or MetaCyc_BPP0497_MONOMER or MetaCyc_BPP2918_MONOMER or MetaCyc_BPP2933_MONOMER or MetaCyc_BPP2935_MONOMER or MetaCyc_BPP1273_MONOMER or MetaCyc_BPP2742_MONOMER or MetaCyc_BPP0666_MONOMER

541. MNXR61974_i, EC 2.5.1.18
   H(+) + 2,4-dinitrophenyl-S-glutathione + Cl(-) <-> 1-chloro-2,4-dinitrobenzene + glutathione  (intracellular)
   Genes: MetaCyc_BPP1171_MONOMER or MetaCyc_BPP1361_MONOMER or MetaCyc_BPP1853_MONOMER or MetaCyc_BPP0441_MONOMER or MetaCyc_BPP0497_MONOMER or MetaCyc_BPP2918_MONOMER or MetaCyc_BPP2933_MONOMER or MetaCyc_BPP2935_MONOMER or MetaCyc_BPP1273_MONOMER or MetaCyc_BPP2742_MONOMER or MetaCyc_BPP0666_MONOMER

542. MNXR23659_i, EC 2.3.2.2
   hypoglycin A + glutathione <-> hypoglycin B + L-cysteinylglycine  (intracellular)
   Genes: MetaCyc_BPP0885_MONOMER or MetaCyc_BPP3615_MONOMER or MetaCyc_BPP3778_MONOMER

543. D-glycero-beta-D-manno-heptose-7-phosphate aldose-ketose-isomerase, EC 5.3.1.28
   sedoheptulose 7-phosphate(2-) <-> D-glycero-D-manno-heptose 7-phosphate  (intracellular)
   Genes: MetaCyc_BPP4043_MONOMER
   KEGG R09768

544. MNXR58824_i, EC 2.7.1.167
   H(+) + D-glycero-beta-D-manno-heptose 1,7-bisphosphate + ADP <-> D-glycero-D-manno-heptose 7-phosphate + ATP  (intracellular)
   Genes: MetaCyc_BPP3124_MONOMER

545. MNXR24139_i, EC 3.2.2.23
   an AP(apurinic or apyrimidinic) site created by glycosylic bond cleavage <-> a damaged DNA (purine or pyrimidine)  (intracellular)
   Genes: MetaCyc_BPP0813_MONOMER

546. R05391, EC 5.5.1.7
   3-chloro-cis,cis-muconate(2-) <-> 4-carboxylatomethylenebut-2-en-4-olide + Cl(-)  (intracellular)
   KEGG R05391

547. MNXR63637_i, EC 2.6.1.-
   H(+) + an aminated amine donor + vanillin <-> vanillylamine + a deaminated amine donor  (intracellular)
   Genes: MetaCyc_BPP1026_MONOMER or MetaCyc_BPP1885_MONOMER or MetaCyc_BPP2424_MONOMER

548. aryl-sulfate sulfohydrolase, EC 3.1.6.1
   H(+) + phenol + sulfate <-> aryl sulfate + H2O  (intracellular)
   Genes: MetaCyc_BPP1397_MONOMER or MetaCyc_BPP3847_MONOMER or MetaCyc_BPP2337_MONOMER or MetaCyc_BPP0475_MONOMER or MetaCyc_BPP2739_MONOMER or MetaCyc_BPP0805_MONOMER or MetaCyc_BPP2750_MONOMER
   KEGG R01243

549. MNXR20028_i, EC 4.2.99.18
   a 3'-terminal unsaturated sugar + a 5'-phosphopolynucleotide <-> a DNA containing abasic site  (intracellular)
   Genes: MetaCyc_BPP3334_MONOMER

550. MNXR24228_i, EC 3.5.1.28
   GlcNAc-1,6-anhMurNAc-L-Ala-γ-D-Glu-DAP-D-Ala + H2O <-> N-acetyl-β-D-glucosamine(anhydrous)-N-acetylmuramate + L-alanyl-gamma-D-glutamyl-meso-diaminopimelate-D-alanine  (intracellular)
   Genes: MetaCyc_BPP3621_MONOMER

551. MNXR63890_i, EC 3.2.1.52
   N-acetyl-beta-D-glucosamine + 1,6-anhydro-N-acetyl-beta-muramate <-> N-acetyl-β-D-glucosamine(anhydrous)-N-acetylmuramate + H2O  (intracellular)
   Genes: MetaCyc_BPP1764_MONOMER

552. MNXR20723_i, EC 4.2.1.-
   H2O + 3-cyanopyridine <-> E-pyridine-3-aldoxime  (intracellular)

553. MNXR11688_i, EC 4.2.1.84
   H2O + 3-cyanopyridine <-> nicotinamide  (intracellular)

554. MNXR63669_i, EC 2.4.1.25
   limit dextrin <-> a limit dextrin with short branches  (intracellular)
   Genes: MetaCyc_BPP2897_MONOMER

555. MNXR19762_i, EC 3.2.1.33
   beta-D-glucose + a debranched limit dextrin <-> a limit dextrin with short branches + H2O  (intracellular)

556. MNXR62085_i, EC 2.4.2.29
   H(+) + queuine + a guanine34 in tRNA <-> guanine + queuosine at position 34 of a tRNA  (intracellular)
   Genes: MetaCyc_BPP1146_MONOMER

557. MNXR55552_i, EC 2.7.6.5
   H(+) + guanosine 3',5'-bis(diphosphate) + AMP <-> ATP + GDP(2-)  (intracellular)
   Genes: MetaCyc_BPP3007_MONOMER

558. MNXR63988_i, EC 1.17.4.-
   H2O + dGDP + an oxidized NrdH glutaredoxin-like protein <-> GDP(2-) + a reduced NrdH glutaredoxin-like protein  (intracellular)
   Genes: MetaCyc_BPP3903_MONOMER

559. MNXR63986_i, EC 1.17.4.-
   UDP + a reduced NrdH glutaredoxin-like protein <-> H2O + dUDP + an oxidized NrdH glutaredoxin-like protein  (intracellular)
   Genes: MetaCyc_BPP3903_MONOMER

560. MNXR62119_i, EC 1.17.4.-
   CDP + an oxidized NrdH glutaredoxin-like protein <-> H2O + dCDP + a reduced NrdH glutaredoxin-like protein  (intracellular)
   Genes: MetaCyc_BPP3903_MONOMER

561. MNXR63987_i, EC 1.17.4.-
   H2O + dADP + an oxidized NrdH glutaredoxin-like protein <-> ADP + a reduced NrdH glutaredoxin-like protein  (intracellular)
   Genes: MetaCyc_BPP3903_MONOMER

562. MNXR61477_i, EC 3.8.1.10, 3.8.1.2
   H2O + an (S)-2-haloacid <-> (R)-2-hydroxyacid + halide  (intracellular)
   Genes: MetaCyc_BPP0446_MONOMER

563. MNXR19655_i, EC 3.1.22.4
   DNA combined with exogenous DNA to form a recombinational junction <-> resolution of recombinational junction formation of two intact strands  (intracellular)
   Genes: MetaCyc_BPP3567_MONOMER

564. MNXR24146_i
   DNA with G-A mismatch <-> DNA with removed adenine mismatch leaving an AP site  (intracellular)
   Genes: MetaCyc_BPP3980_MONOMER

565. PSEUDOURIDYLATE-SYNTHASE-RXN
   D-ribose 5-phosphate + uracil <-> H2O + pseudouridine 5'-phosphate(2-)  (intracellular)
   Genes: MetaCyc_BPP3198_MONOMER or MetaCyc_BPP3317_MONOMER or MetaCyc_BPP1864_MONOMER or MetaCyc_BPP1947_MONOMER

566. MNXR19661_i, EC 3.1.26.12
   RNase E degradation substrate mRNA <-> a single-stranded RNA  (intracellular)
   Genes: MetaCyc_BPP3318_MONOMER

567. MNXR19663_i, EC 3.1.26.3
   RNase III mRNA processing substrate <-> RNase III processing product mRNA + 2 a single-stranded RNA  (intracellular)
   Genes: MetaCyc_BPP3295_MONOMER

568. MNXR19665_i, EC 3.1.26.5
   a tRNA precursor with a 5' extension and a short 3' extension <-> a single-stranded RNA + a tRNA precursor with a short 3' extension  (intracellular)
   Genes: MetaCyc_BPP4403_MONOMER

569. MNXR63918_i, EC 3.1.2.-
   H2O + 3-trans,5-cis-tetradecadienoyl-CoA <-> H(+) + CoA + 3-trans,5-cis-tetradecadienoate  (intracellular)

570. MNXR63919_i
   3-trans,5-cis-tetradecadienoyl-CoA <-> 2-trans,5-cis-tetradecadienoyl-CoA  (intracellular)

571. MNXR24269_i
   H2O + 2-trans,5-cis-tetradecadienoyl-CoA <-> 3-hydroxy-5-cis-tetradecenoyl-CoA  (intracellular)
   Genes: MetaCyc_BPP0909_MONOMER or MetaCyc_BPP0913_MONOMER or MetaCyc_BPP0935_MONOMER or MetaCyc_BPP2036_MONOMER or MetaCyc_BPP2105_MONOMER or MetaCyc_BPP4119_MONOMER or MetaCyc_BPP4144_MONOMER or MetaCyc_BPP2629_MONOMER or MetaCyc_BPP0606_MONOMER or MetaCyc_BPP0623_MONOMER or MetaCyc_BPP0657_MONOMER or MetaCyc_BPP0775_MONOMER

572. MNXR22554_i, EC 3.5.3.1
   H(+) + urea + L-canaline <-> L-canavanine + H2O  (intracellular)
   Genes: MetaCyc_BPP1203_MONOMER or MetaCyc_BPP0749_MONOMER

573. beta-Lactamhydrolase, EC 3.5.2.6
   beta-lactam + H2O <-> a substituted β-amino acid  (intracellular)
   Genes: MetaCyc_BPP2606_MONOMER
   KEGG R03743

574. MNXR61873_i, EC 3.1.1.29
   H2O + N-substituted aminoacyl-tRNA <-> an N-substituted amino acid + polynucleotide  (intracellular)
   Genes: MetaCyc_BPP0819_MONOMER

575. L-Leucyl-tRNA:protein leucyltransferase, EC 2.3.2.6
   Leu-tRNA(Leu) + protein polypeptide chain <-> L-leucyl-protein + polynucleotide  (intracellular)
   Genes: MetaCyc_BPP3538_MONOMER
   KEGG R03813

576. MNXR22956_i, EC 4.2.1.17
   a cis-2-enoyl-CoA + H2O <-> a (3R)-3-hydroxyacyl-CoA  (intracellular)
   Genes: MetaCyc_BPP1679_MONOMER or MetaCyc_BPP3810_MONOMER or MetaCyc_BPP2013_MONOMER or MetaCyc_BPP4217_MONOMER or MetaCyc_BPP2343_MONOMER or MetaCyc_BPP2725_MONOMER or MetaCyc_BPP2727_MONOMER

577. MNXR63884_i, EC 3.2.1.33
   H2O + limit dextrin <-> alpha-maltotetraose + a debranched limit dextrin  (intracellular)
   Genes: MetaCyc_BPP2893_MONOMER

578. MNXR37839_i, EC 2.4.1.1
   alpha-D-glucose 1-phosphate(2-) <-> a debranched limit dextrin + phosphate  (intracellular)

579. MNXR39730_i, EC 2.4.1.25
   beta-D-glucose + alpha-maltotetraose <-> alpha-maltotriose + beta-maltose  (intracellular)
   Genes: MetaCyc_BPP2897_MONOMER

580. MNXR39720_i, EC 3.2.1.20
   H2O + alpha-maltotriose <-> beta-maltose + alpha-D-glucose  (intracellular)

581. MNXR63885_i, EC 2.4.1.1
   phosphate + alpha-D-glucose <-> alpha-D-glucose 1-phosphate(2-) + alpha-D-glucose  (intracellular)
   Genes: MetaCyc_BPP0208_MONOMER

582. MNXR22483_i, EC 2.4.1.25
   a long-linear glucan + alpha-D-glucose <-> a short glucan  (intracellular)
   Genes: MetaCyc_BPP2897_MONOMER

583. MNXR63373_i, EC 2.4.1.18
   alpha-D-glucose <-> starch  (intracellular)
   Genes: MetaCyc_BPP2892_MONOMER

584. MNXR61970_i, EC 2.4.1.18
   alpha-D-glucose <-> glycogen  (intracellular)
   Genes: MetaCyc_BPP2892_MONOMER

585. MNXR61973_i, EC 2.4.1.1
   limit dextrin + alpha-D-glucose 1-phosphate(2-) <-> glycogen + phosphate  (intracellular)

586. MNXR22897_i, EC 2.4.1.18
   glycogen <-> a glucosylated glycogenin  (intracellular)
   Genes: MetaCyc_BPP2892_MONOMER

587. MNXR61972_i, EC 2.4.1.21
   ADP + alpha-D-glucose <-> ADP-D-glucose + alpha-D-glucose  (intracellular)
   Genes: MetaCyc_BPP2889_MONOMER

588. MNXR39737_i, EC 2.4.1.1
   alpha-maltotriose + alpha-D-glucose 1-phosphate(2-) <-> alpha-maltotetraose + phosphate  (intracellular)

589. MNXR62026_i, EC 2.1.2.9
   (6S)-5,6,7,8-tetrahydrofolate + N-formylmethionyl-tRNA(fMet) <-> 10-formyltetrahydrofolate(2-) + L-methionyl-tRNA(fMet)  (intracellular)
   Genes: MetaCyc_BPP0244_MONOMER

590. MNXR61487_i, EC 2.1.1.63
   a DNA containing 6-O-methylguanine + peptidyl-cysteine <-> DNA (without 6-O-methylguanine) + a protein-S-methyl-L-cysteine  (intracellular)
   Genes: MetaCyc_BPP1020_MONOMER or MetaCyc_BPP4040_MONOMER or MetaCyc_BPP4193_MONOMER

591. MNXR20666_i, EC 3.1.3.48
   H2O + a protein-L-tyrosine phosphate <-> a [protein]-L-tyrosine + phosphate  (intracellular)
   Genes: MetaCyc_BPP2026_MONOMER

592. MNXR24494_i, EC 2.3.1.-
   a (R)-3-hydroxyarachidoyl-[acp] <-> a trans-eicos-2-enoyl-[acp] + H2O  (intracellular)

593. MNXR24018_i
   a ThiI sulfur-carrier protein + a ThiS-ThiF acyl-disulfide <-> a ThiF protein + a ThiS-ThiI acyl-disulfide  (intracellular)

594. MNXR20632_i, EC 2.7.11.5
   a phosphorylated isocitrate dehydrogenase + ADP <-> an isocitrate dehydrogenase + ATP  (intracellular)
   Genes: MetaCyc_BPP4360_MONOMER

595. MNXR24544_i, EC 2.3.1.-
   a (R)-3-hydroxylignoceroyl-[acp] <-> a trans-tetracos-2-enoyl-[acp] + H2O  (intracellular)

596. MNXR19964_i, EC 3.5.1.98
   N(6)-acetyl-L-lysine zwitterion + a deacetylated histone <-> an acetylated histone  (intracellular)
   Genes: MetaCyc_BPP3118_MONOMER

597. MNXR23916_i
   a 3-amino-8-[(2E)-2,4-dimethyl-5-oxohex-2-enoyl]-5,7-dihydroxy-6-methyl-1,4,5,6-tetrahydronaphthalene-1,4-dione -[PKS-acp] <-> a 8-(3-amino-5-hydroxyphenyl)-8-hydroxy-3,7-dimethyloctane-2,4,6-trione -[PKS-acp]  (intracellular)

598. MNXR20822_i, EC 2.3.1.-
   a (R)-3-hydroxycerotoyl-[acp] <-> a trans-hexacos-2-enoyl-[acp] + H2O  (intracellular)

599. Phosphoprotein phosphohydrolase, EC 3.1.3.16
   H2O + a phosphoprotein <-> protein polypeptide chain + phosphate  (intracellular)
   Genes: MetaCyc_BPP1630_MONOMER
   KEGG R00164

600. BIOMASS_REACTION
   glycine + L-tyrosine zwitterion + L-aspartate(1-) + L-lysinium(1+) + L-threonine zwitterion + L-isoleucine zwitterion + L-leucine zwitterion + L-valine zwitterion + L-argininium(1+) + L-asparagine zwitterion + glutamate(1-) + L-glutamine zwitterion + L-proline + L-histidine zwitterion + L-alanine zwitterion + L-serine + L-cysteine zwitterion + L-methionine zwitterion + L-phenylalanine + L-tryptophan zwitterion + AMP + GMP(3-) + CMP + UMP(2-) + dAMP + dGMP(2-) + dCMP(2-) + dTMP + glycogen + ATP -> ADP + phosphate + biomass  (biomass)

601. MNXR20341_i, EC 3.6.1.11
   H2O + long chain polyphosphate <-> long chain polyphosphate + phosphate  (intracellular)
   Genes: MetaCyc_BPP2071_MONOMER

602. MNXR20651_i, EC 2.7.4.1
   ATP + long chain polyphosphate <-> long chain polyphosphate + ADP  (intracellular)
   Genes: MetaCyc_BPP2072_MONOMER

603. MNXR19827_i, EC 3.4.11.-, 3.4.11.2, 3.4.21.-
   polypeptide <-> 2 polypeptide  (intracellular)
   Genes: MetaCyc_BPP3298_MONOMER or MetaCyc_BPP2053_MONOMER or MetaCyc_BPP2483_MONOMER

604. MNXR24444_i, EC 2.3.1.-
   alpha,alpha'-trehalose 6-mycolate + a mycobacterial arabinogalactan <-> mycolyl-arabinogalactan-peptidoglycan complex + alpha,alpha-trehalose  (intracellular)

605. MNXR24445_i, EC 2.3.1.-
   arabinogalactan-cis-methoxy-mycolate + alpha,alpha-trehalose <-> a mycobacterial arabinogalactan + trehalose-cis-methoxy-mono-mycolate  (intracellular)

606. MNXR24446_i, EC 2.3.1.-
   arabinogalactan-trans-methoxy-mycolate + alpha,alpha-trehalose <-> a mycobacterial arabinogalactan + trehalose-trans-methoxy-mono-mycolate  (intracellular)

607. MNXR24447_i, EC 2.3.1.-
   arabinogalactan-cis-keto-mycolate + alpha,alpha-trehalose <-> a mycobacterial arabinogalactan + trehalose-cis-keto-mono-mycolate  (intracellular)

608. MNXR24448_i, EC 2.3.1.-
   arabinogalactan-trans-keto-mycolate + alpha,alpha-trehalose <-> a mycobacterial arabinogalactan + trehalose-trans-keto-mono-mycolate  (intracellular)